GCA_040096145.1 (dienerlab/2026_strain_course): PWY-8187
Organism: an organism or community that the file does not name
8 reactions and 5 genes.

1. L-Arginine iminohydrolase (rxn00395_c0), EC 3.5.3.6
   H2O + L-Arginine → NH3 + Citrulline  (cytosol)
   Genes: JBBMFH010000010_1_7

2. Carbamoyl-phosphate:L-ornithine carbamoyltransferase (rxn01019_c0), EC 2.1.3.3
   Carbamoylphosphate + Ornithine → Phosphate + H+ + Citrulline  (cytosol)
   Genes: JBBMFH010000010_1_9 or JBBMFH010000026_1_69

3. trans-4-Hydroxy-L-proline:NAD+ 5-oxidoreductase (rxn02356_c0), EC 1.5.1.2
   NAD + trans-4-Hydroxy-L-proline → 2 H+ + NADH + 3-Hydroxy-L-1-pyrroline-5-carboxylate  (cytosol)
   Genes: JBBMFH010000032_1_14

4. trans-4-Hydroxy-L-proline:NADP+ 5-oxidoreductase (rxn02358_c0), EC 1.5.1.2
   NADP + trans-4-Hydroxy-L-proline → 2 H+ + NADPH + 3-Hydroxy-L-1-pyrroline-5-carboxylate  (cytosol)
   Genes: JBBMFH010000032_1_14

5. L-glutamate 5-semialdehyde dehydratase (spontaneous) (rxn02374_c0)
   L-Glutamate5-semialdehyde → H2O + H+ + 1-Pyrroline-5-carboxylate  (cytosol)

6. L-Proline:NAD+ 5-oxidoreductase (rxn00929_c0), EC 1.5.1.2
   2 H+ + NADH + 1-Pyrroline-5-carboxylate → NAD + L-Proline  (cytosol)
   Genes: JBBMFH010000032_1_14

7. proline oxidase (rxn13741_c0), EC 1.5.5.2
   L-Proline + Ubiquinone-8 → H+ + 1-Pyrroline-5-carboxylate + Ubiquinol-8  (cytosol)
   Genes: JBBMFH010000002_1_89 or JBBMFH010000032_1_14

8. L-Proline:NADP+ 5-oxidoreductase (rxn00931_c0), EC 1.5.1.2
   2 H+ + NADPH + 1-Pyrroline-5-carboxylate → NADP + L-Proline  (cytosol)
   Genes: JBBMFH010000032_1_14